One subsystem of filtered-Reactions.tbl (DriesClose/Validation-PaRMMoSaHN), a genome-scale metabolic model of an organism or community that the file does not name: 6 reactions and 2 genes.

1. 5,6-Dihydrouracil:NADP+ oxidoreductase, EC 1.3.1.2
   NADP + Hydrouracil <-> H+ + NADPH + Uracil  (cytosol)
   Genes: OCPOBL_08385
   KEGG R00978; MetaNetX MNXR97814

2. 5,6-Dihydrothymine:NADP+ oxidoreductase, EC 1.3.1.2
   NADP + Dihydrothymine <-> H+ + NADPH + Thymine  (cytosol)
   Genes: OCPOBL_08385
   MetaNetX MNXR97815

3. 5,6-Dihydrouracil amidohydrolase, EC 3.5.2.2
   H2O + Hydrouracil -> H+ + 3-Ureidopropanoate  (cytosol)
   Genes: OCPOBL_28690
   KEGG R02269; MetaNetX MNXR97432

4. 5,6-Dihydrothymine amidohydrolase, EC 3.5.2.2
   H2O + Dihydrothymine <-> H+ + 3-Ureidoisobutyrate  (cytosol)
   Genes: OCPOBL_28690

5. 5,6-dihydro-5-fluorouracil:NADP+ 5-oxidoreductase, EC 1.3.1.2
   H+ + NADPH + 5-FU <-> NADP + 5-Fluorodihydrouracil  (cytosol)
   Genes: OCPOBL_08385
   KEGG R08226; MetaNetX MNXR95070

6. 5,6-dihydro-5-fluorouracil amidohydrolase, EC 3.5.2.2
   H2O + 5-Fluorodihydrouracil <-> H+ + 2-Fluoro-3-ureidopropionic acid  (cytosol)
   Genes: OCPOBL_28690
   KEGG R08227; MetaNetX MNXR95055

Subsystem: thymine degradation